Alanine, aspartate and glutamate metabolism in Shigella flexneri serotype X (strain 2002017)
Subsystem of Path2Models BMID000000142334, a genome-scale metabolic model of Shigella flexneri serotype X (strain 2002017). It holds 27 reactions and 29 genes.
The model assigns no subsystems; reactions are grouped by the KEGG pathway of their KEGG reaction, so a group may be only a fragment of its pathway. Arrows are two-way because the pipeline did not curate directions.

1. 5-phosphoribosylamine:diphosphate phospho-alpha-D-ribosyltransferase (glutamate-amidating), EC 2.4.2.14
   H2O + L-glutamine zwitterion + 5-phosphoribosyl diphosphate <=> diphosphate(3-) + 5-phosphonato-D-ribosylaminium(1-) + L-glutamate  (intracellular)
   Genes: SFxv_2633

2. hydrogen-carbonate:L-glutamine amido-ligase (ADP-forming, carbamate-phosphorylating), EC 6.3.5.5
   H2O + 2 ATP + L-glutamine zwitterion + bicarbonate <=> 2 H(+) + carbamoyl phosphate(2-) + 2 ADP + L-glutamate + phosphate  (intracellular)
   Genes: SFxv_0030 or SFxv_0031

3. carbamoyl-phosphate:L-aspartate carbamoyltransferase, EC 2.1.3.2
   H(+) + N-carbamoyl-L-aspartate(2-) + phosphate <=> carbamoyl phosphate(2-) + L-aspartate(1-)  (intracellular)
   Genes: SFxv_4628 or SFxv_4629

4. IMP:L-aspartate ligase (GDP-forming), EC 6.3.4.4
   H(+) + IMP(2-) + L-aspartate(1-) + GTP <=> 2 H(+) + GDP(2-) + N(6)-(1,2-dicarboxylatoethyl)-AMP(4-) + phosphate  (intracellular)
   Genes: SFxv_4721

5. N6-(1,2-dicarboxyethyl)AMP AMP-lyase (fumarate-forming), EC 4.3.2.2
   AMP + fumarate(2-) <=> N(6)-(1,2-dicarboxylatoethyl)-AMP(4-)  (intracellular)
   Genes: SFxv_1311

6. L-aspartate:ammonia ligase (AMP-forming), EC 6.3.1.1, 6.3.5.4
   H(+) + diphosphate(3-) + AMP + L-asparagine zwitterion <=> NH4(+) + ATP + L-aspartate(1-)  (intracellular)
   Genes: SFxv_4167 or SFxv_0684 or SFxv_1642 or SFxv_3233

7. L-aspartate:L-glutamine amido-ligase (AMP-forming), EC 6.3.5.4
   H2O + ATP + L-glutamine zwitterion + L-aspartate(1-) <=> H(+) + diphosphate(3-) + AMP + L-asparagine zwitterion + L-glutamate  (intracellular)
   Genes: SFxv_0684 or SFxv_1642 or SFxv_3233 or SFxv_4167 or SFxv_3565 or SFxv_3566

8. L-Asparagine amidohydrolase, EC 3.5.1.1, 3.5.1.38, 3.5.5.4
   NH4(+) + L-aspartate(1-) <=> L-asparagine zwitterion + H2O  (intracellular)
   Genes: SFxv_1642 or SFxv_3233 or SFxv_0684 or SFxv_4167

9. L-Alanine:2-oxoglutarate aminotransferase, EC 2.6.1.2
   pyruvate + L-glutamate <=> 2-oxoglutarate + L-alanine zwitterion  (intracellular)
   Genes: SFxv_2611

10. L-Glutamate:NADP+ oxidoreductase (transaminating), EC 1.4.1.13
   H(+) + 2-oxoglutarate + L-glutamine zwitterion + NADPH <=> NADP(+) + 2 L-glutamate  (intracellular)
   Genes: SFxv_3565 or SFxv_3566 or SFxv_1648 or SFxv_0684

11. L-glutamate:NAD+ oxidoreductase (transaminating), EC 1.4.1.14
   H(+) + NADH(2-) + 2-oxoglutarate + L-glutamine zwitterion <=> NAD(+) + 2 L-glutamate  (intracellular)
   Genes: SFxv_3565 or SFxv_3566 or SFxv_1648 or SFxv_0684

12. L-Glutamate:NADP+ oxidoreductase (deaminating), EC 1.4.1.13, 1.4.1.2, 1.4.1.3, 1.4.1.4
   H2O + NADP(+) + L-glutamate <=> H(+) + NH4(+) + 2-oxoglutarate + NADPH  (intracellular)
   Genes: SFxv_1648 or SFxv_3565 or SFxv_3566

13. 4-aminobutanoate:2-oxoglutarate aminotransferase, EC 2.6.1.19
   4-oxobutanoate + L-glutamate <=> 4-aminobutanoate + 2-oxoglutarate  (intracellular)
   Genes: SFxv_1480 or SFxv_2948

14. L-glutamate 1-carboxy-lyase (4-aminobutanoate-forming), EC 4.1.1.15, 4.1.1.19
   H(+) + L-glutamate <=> CO(2) + 4-aminobutanoate  (intracellular)
   Genes: SFxv_1942 or SFxv_3919

15. 4-aminobutyrate transaminase (pyruvate dependent), EC 2.6.1.-, 2.6.1.96
   4-oxobutanoate + L-alanine zwitterion <=> 4-aminobutanoate + pyruvate  (intracellular)
   Genes: SFxv_1480 or SFxv_2948

16. L-Alanine:glyoxylate aminotransferase, EC 2.6.1.44
   pyruvate + glycine <=> L-alanine zwitterion + glyoxylate  (intracellular)
   Genes: SFxv_2611

17. L-Alanine:NAD+ oxidoreductase (deaminating), EC 1.4.1.1
   H2O + L-alanine zwitterion + NAD(+) <=> H(+) + NADH(2-) + NH4(+) + pyruvate  (intracellular)
   Genes: SFxv_2611

18. L-glutamate:NAD+ oxidoreductase (deaminating), EC 1.4.1.2, 1.4.1.3, 1.4.1.4
   H2O + NAD(+) + L-glutamate <=> H(+) + NADH(2-) + NH4(+) + 2-oxoglutarate  (intracellular)
   Genes: SFxv_1648 or SFxv_3565 or SFxv_3566

19. L-Aspartate:2-oxoglutarate aminotransferase, EC 2.6.1.1
   oxaloacetate + L-glutamate <=> 2-oxoglutarate + L-aspartate(1-)  (intracellular)
   Genes: SFxv_2611

20. L-Citrulline:L-aspartate ligase (AMP-forming), EC 6.3.4.5
   H(+) + diphosphate(3-) + AMP + (N(omega)-L-arginino)succinate(1-) <=> L-citrulline zwitterion + ATP + L-aspartate(1-)  (intracellular)
   Genes: SFxv_3526

21. L-Aspartate ammonia-lyase, EC 3.5.1.38, 4.3.1.1
   NH4(+) + fumarate(2-) <=> L-aspartate(1-)  (intracellular)
   Genes: SFxv_4682

22. L-alanine:oxaloacetate aminotransferase, EC 2.6.1.12
   pyruvate + L-aspartate(1-) <=> L-alanine zwitterion + oxaloacetate  (intracellular)
   Genes: SFxv_2611

23. L-Glutamate:ammonia ligase (ADP-forming), EC 6.3.1.2
   H(+) + L-glutamine zwitterion + ADP + phosphate <=> NH4(+) + ATP + L-glutamate  (intracellular)
   Genes: SFxv_4296 or SFxv_0475 or SFxv_1760

24. L-Glutamine amidohydrolase, EC 1.4.1.13, 1.4.7.1, 3.5.1.2, 3.5.1.38, 4.3.3.6, 6.3.5.4, 6.3.5.5
   H2O + L-glutamine zwitterion <=> NH4(+) + L-glutamate  (intracellular)
   Genes: SFxv_0475 or SFxv_1760 or SFxv_4296

25. L-glutamine:D-fructose-6-phosphate isomerase (deaminating), EC 2.6.1.16
   L-glutamine zwitterion + beta-D-fructofuranose 6-phosphate(2-) <=> 2-ammonio-2-deoxy-D-glucopyranose 6-phosphate(1-) + L-glutamate  (intracellular)
   Genes: SFxv_4151 or SFxv_0680 or SFxv_1277

26. Carbon-dioxide:ammonia ligase (ADP-forming,carbamate-phosphorylating), EC 6.3.4.16
   3 H(+) + carbamoyl phosphate(2-) + 2 ADP + phosphate <=> CO(2) + NH4(+) + H2O + 2 ATP  (intracellular)
   Genes: SFxv_0499

27. 2-(Nomega-L-arginino)succinate arginine-lyase (fumarate-forming), EC 4.3.2.1
   L-argininium(1+) + fumarate(2-) <=> (N(omega)-L-arginino)succinate(1-)  (intracellular)
   Genes: SFxv_4400